Inorganic Ion Transport and Metabolism in an organism or community that the file does not name
Subsystem of E. coli iJR904 (bioasp/meneco-pp), a genome-scale metabolic model of an organism or community that the file does not name. It holds 87 reactions.
The model file names no subsystems; reactions are grouped by the subsystem or pathway that their identifiers have in BiGG, VMH, KEGG or MetaCyc, so a group may be only a fragment of its pathway.

1. Silver transport out via proton antiport
   Silver [cytosol] + H+ [extraorganism] => H+ [cytosol] + Silver [extraorganism]

2. Aerobactin reductase
   2 arbtn-fe3 + FADH2 => 2 H+ + 2 Fe2+ + FAD + 2 Aerobactin minus Fe3  (cytosol)

3. Aerobactin secretion (to periplasm)
   Aerobactin minus Fe3 [cytosol] + H+ [periplasm] => H+ [cytosol] + Aerobactin minus Fe3 [periplasm]

4. Aerobactin reductase
   2 arbtn-fe3 + Reduced FMN => 2 H+ + FMN C17H19N4O9P + 2 Fe2+ + 2 Aerobactin minus Fe3  (cytosol)

5. Aerobactin reductase
   2 arbtn-fe3 + Reduced riboflavin => 2 H+ + Riboflavin C17H20N4O6 + 2 Fe2+ + 2 Aerobactin minus Fe3  (cytosol)

6. Aerobactin Fe-loading reaction (spontaneous)
   Aerobactin minus Fe3 + Iron (Fe3+) => arbtn-fe3  (extraorganism)

7. Calcium (Ca+2) transport out via proton antiport (periplasm)
   Calcium [cytosol] + H+ [periplasm] => H+ [cytosol] + Calcium [periplasm]

8. Calcium / sodium antiporter (1:1)
   Calcium [cytosol] + Sodium [periplasm] <=> Sodium [cytosol] + Calcium [periplasm]

9. Chloride transport out via proton antiport (2:1) (periplasm)
   2 Chloride [periplasm] + H+ [cytosol] => 2 Chloride [cytosol] + H+ [periplasm]

10. Coprogen(Fe(III)) reductase
   2 Coprogen + FADH2 => 2 H+ + 2 Fe2+ + FAD + 2 cpgn-un  (cytosol)

11. Coprogen unloaded secretion
   cpgn-un [cytosol] + H+ [periplasm] => H+ [cytosol] + cpgn-un [periplasm]

12. Coprogen unloaded secretion (extracellular)
   cpgn-un [periplasm] + H+ [periplasm] => H+ [cytosol] + cpgn-un [extraorganism]

13. Coprogen Fe-loading reaction (spontaneaous)
   cpgn-un + Iron (Fe3+) => Coprogen  (extraorganism)

14. Coprogen(Fe(III)) reductase
   2 Coprogen + Reduced riboflavin => 2 H+ + Riboflavin C17H20N4O6 + 2 Fe2+ + 2 cpgn-un  (cytosol)

15. Copper (Cu +1) ABC transporter (periplasm), EC 3.6.3.54
   ATP C10H12N5O13P3 [cytosol] + Cu+ [cytosol] + H2O [cytosol] => ADP C10H12N5O10P2 [cytosol] + H+ [cytosol] + Cu+ [periplasm] + Phosphate [cytosol]

16. Cuprous Oxidase (Cu+1), EC 1.16.3
   4 Cu+ + 4 H+ + O2 => 2 H2O + 4 Copper  (periplasm)

17. Copper transport in via permease (no H+)
   Copper [periplasm] => Copper [cytosol]

18. Copper (Cu+2) ABC transporter (periplasm), EC 3.6.3, 3.6.3.4
   ATP C10H12N5O13P3 [cytosol] + Copper [cytosol] + H2O [cytosol] => ADP C10H12N5O10P2 [cytosol] + H+ [cytosol] + Phosphate [cytosol] + Copper [periplasm]

19. Cyanide sulfurtransferase (periplasmic), EC 2.8.1.1
   Hydrogen cyanide + Thiosulfate => Thiocyanate + Sulfite + H+  (periplasm)

20. Enterochelin Esterase (Fe containing)
   Fe-enterobactin + 3 H2O => 3 H+ + Iron (Fe3+) + 3 2,3-dihydroxybenzoylserine  (cytosol)

21. FMNH2-dependent monooxygenase, EC 1.14.14.5
   Reduced FMN + Isethionic acid + O2 => Sulfite + H+ + FMN C17H19N4O9P + Glycolaldehyde + H2O  (cytosol)

22. FMNH2-dependent monooxygenase (methanesulfonate), EC 1.14.14.34, 1.14.14.5, 1.14.14.
   Reduced FMN + Methanesulfonate + O2 => Sulfite + H+ + FMN C17H19N4O9P + Formaldehyde + H2O  (cytosol)

23. FMNH2-dependent monooxygenase (ethanesulfonate)
   Ethanesulfonate + Reduced FMN + O2 => Sulfite + H+ + FMN C17H19N4O9P + H2O + Acetaldehyde  (cytosol)

24. FMNH2-dependent monooxygenase (butanesulfonate), EC 1.14.14.5
   Butanesulfonate + Reduced FMN + O2 => Sulfite + H+ + FMN C17H19N4O9P + H2O + Butanal C4H8O  (cytosol)

25. Iron (II) transport via ABC system (periplasm)
   ATP C10H12N5O13P3 [cytosol] + Fe2+ [periplasm] + H2O [cytosol] => ADP C10H12N5O10P2 [cytosol] + H+ [cytosol] + Phosphate [cytosol] + Fe2+ [cytosol]

26. Iron (+2) transport in via permease (no H+)
   Fe2+ [periplasm] => Fe2+ [cytosol]

27. Iron transport from ferric-dicitrate via ABC system (periplasm)
   ATP C10H12N5O13P3 [cytosol] + Fe(III)dicitrate [periplasm] + H2O [cytosol] => ADP C10H12N5O10P2 [cytosol] + H+ [cytosol] + Iron (Fe3+) [cytosol] + 2 Citrate [cytosol] + Phosphate [cytosol]

28. Ferric 2,3-dihydroxybenzoylserine transport via ABC system (periplasm)
   ATP C10H12N5O13P3 [cytosol] + Ferric 2,3-dihydroxybenzoylserine [periplasm] + H2O [cytosol] => ADP C10H12N5O10P2 [cytosol] + H+ [cytosol] + Ferric 2,3-dihydroxybenzoylserine [cytosol] + Phosphate [cytosol]

29. Release of Fe(III) from ferric 2,3-dihydroxybenzoylserine
   Ferric 2,3-dihydroxybenzoylserine => Iron (Fe3+) + 2,3-dihydroxybenzoylserine  (cytosol)

30. Ferric-dicitrate transport via ABC system (periplasm)
   ATP C10H12N5O13P3 [cytosol] + Fe(III)hydroxamate [periplasm] + H2O [cytosol] => ADP C10H12N5O10P2 [cytosol] + H+ [cytosol] + Fe(III)hydroxamate [cytosol] + Phosphate [cytosol]

31. Fe(III)hydroxamate reductase
   FADH2 + 2 Fe(III)hydroxamate => 2 H+ + 2 fe3hox-un + 2 Fe2+ + FAD  (cytosol)

32. Fe(III)hydroxamate unloaded secretion
   fe3hox-un [cytosol] + H+ [periplasm] => H+ [cytosol] + fe3hox-un [periplasm]

33. Fe(III)hydroxamate unloaded secretion (extracellular)
   fe3hox-un [periplasm] + H+ [periplasm] => H+ [cytosol] + fe3hox-un [extraorganism]

34. Fe(III) hydroxamate Fe-loading reaction (spontaneaous)
   Iron (Fe3+) + fe3hox-un => Fe(III)hydroxamate  (extraorganism)

35. Fe(III)hydroxamate reductase
   2 Fe(III)hydroxamate + Reduced FMN => 2 H+ + FMN C17H19N4O9P + 2 fe3hox-un + 2 Fe2+  (cytosol)

36. Ferrichrome transport via ABC system (periplasm), EC 3.6.3.34
   ATP C10H12N5O13P3 [cytosol] + Ferrichrome [periplasm] + H2O [cytosol] => ADP C10H12N5O10P2 [cytosol] + H+ [cytosol] + Phosphate [cytosol] + Ferrichrome [cytosol]

37. Ferrichrome reductase
   FADH2 + 2 Ferrichrome => 2 H+ + 2 fecrm-un + 2 Fe2+ + FAD  (cytosol)

38. Ferrichrome (minus Fe) secretion (to periplasm)
   fecrm-un [cytosol] + H+ [periplasm] => fecrm-un [periplasm] + H+ [cytosol]

39. Ferrichrome (minus Fe) secretion (to extracellular)
   fecrm-un [periplasm] + H+ [periplasm] => H+ [cytosol] + fecrm-un [extraorganism]

40. Ferrichrome reductase
   2 Ferrichrome + Reduced riboflavin => 2 H+ + 2 fecrm-un + Riboflavin C17H20N4O6 + 2 Fe2+  (cytosol)

41. Fe-enterobactin reduction (Fe(III)-unloading)
   FADH2 + 2 Fe-enterobactin => 2 H+ + 2 Enterochelin + 2 Fe2+ + FAD  (cytosol)

42. Fe-enterobactin reduction (Fe(III)-unloading)
   2 Fe-enterobactin + Reduced FMN => 2 H+ + FMN C17H19N4O9P + 2 Enterochelin + 2 Fe2+  (cytosol)

43. Fe-enterobactin reduction (Fe(III)-unloading)
   2 Fe-enterobactin + Reduced riboflavin => 2 H+ + 2 Enterochelin + Riboflavin C17H20N4O6 + 2 Fe2+  (cytosol)

44. Enterochelin transport (secretion periplasm)
   Enterochelin [periplasm] + H+ [periplasm] => H+ [cytosol] + Enterochelin [extraorganism]

45. Enterobactin Fe(III) binding (spontaneous)
   Enterochelin + Iron (Fe3+) => Fe-enterobactin  (extraorganism)

46. Ferroxamine transport via ABC system (periplasm)
   ATP C10H12N5O13P3 [cytosol] + Generic ferrioxamine-Fe-III [periplasm] + H2O [cytosol] => ADP C10H12N5O10P2 [cytosol] + H+ [cytosol] + Phosphate [cytosol] + Generic ferrioxamine-Fe-III [cytosol]

47. Ferroxamine reductase
   FADH2 + 2 Generic ferrioxamine-Fe-III => 2 H+ + 2 feoxam-un + 2 Fe2+ + FAD  (cytosol)

48. Ferroxamine (minus Fe3) secretion (to periplasm)
   feoxam-un [cytosol] + H+ [periplasm] => feoxam-un [periplasm] + H+ [cytosol]

49. Ferroxamine (minus Fe3) secretion (to extracellular)
   feoxam-un [periplasm] + H+ [periplasm] => H+ [cytosol] + feoxam-un [extraorganism]

50. Ferroxamine Fe3-loading reaction (spontaneous)
   Iron (Fe3+) + feoxam-un => Generic ferrioxamine-Fe-III  (extraorganism)

51. Ferroxamine reductase
   2 Generic ferrioxamine-Fe-III + Reduced FMN => 2 H+ + FMN C17H19N4O9P + 2 feoxam-un + 2 Fe2+  (cytosol)

52. Ferroxamine reductase
   2 Generic ferrioxamine-Fe-III + Reduced riboflavin => 2 H+ + 2 feoxam-un + Riboflavin C17H20N4O6 + 2 Fe2+  (cytosol)

53. Ferroxidase, EC 1.16.3.1
   4 Fe2+ + 4 H+ + O2 => 2 H2O + 4 Iron (Fe3+)  (periplasm)

54. Hydrogen sulfide oxidation
   Hydrogen sulfide + 2 O2 => 2 H+ + Sulfate  (cytosol)

55. Mercury (Hg+2) ABC transporter (periplasm)
   ATP C10H12N5O13P3 [cytosol] + H2O [cytosol] + Mercury charged 2 Hg [cytosol] => ADP C10H12N5O10P2 [cytosol] + H+ [cytosol] + Phosphate [cytosol] + Mercury charged 2 Hg [periplasm]

56. Mercury (Hg+2) transport out via proton antiport (periplasm)
   H+ [periplasm] + Mercury charged 2 Hg [cytosol] => H+ [cytosol] + Mercury charged 2 Hg [periplasm]

57. Magnesium (Mg+2) transport in/out via proton antiport (periplasm)
   2 H+ [cytosol] + Magnesium [periplasm] <=> Magnesium [cytosol] + 2 H+ [periplasm]

58. Magnesium (Mg+2) ABC transporter (ubtake, periplasm), EC 3.6.3.2
   ATP C10H12N5O13P3 [cytosol] + H2O [cytosol] + Magnesium [periplasm] => ADP C10H12N5O10P2 [cytosol] + H+ [cytosol] + Phosphate [cytosol] + Magnesium [cytosol]

59. Manganese transport in via permease (no H+)
   Manganese [periplasm] => Manganese [cytosol]

60. Molybdate transport via ABC system (periplasm), EC 3.6.3.29
   ATP C10H12N5O13P3 [cytosol] + H2O [cytosol] + Molybdate [periplasm] => ADP C10H12N5O10P2 [cytosol] + Molybdate [cytosol] + H+ [cytosol] + Phosphate [cytosol]

61. Nitrious oxide transport (diffusion)
   Nitrous oxide [periplasm] <=> Nitrous oxide [cytosol]

62. Sodium proton antiporter (H:NA is 1.5) (periplasm)
   3 H+ [periplasm] + 2 Sodium [cytosol] => 3 H+ [cytosol] + 2 Sodium [periplasm]

63. Sodium proton antiporter (H:NA is 2) (periplasm)
   2 H+ [periplasm] + Sodium [cytosol] => 2 H+ [cytosol] + Sodium [periplasm]

64. Sodium transport out via proton antiport (cytoplasm to periplasm)
   H+ [periplasm] + Sodium [cytosol] => H+ [cytosol] + Sodium [periplasm]

65. Ammonia reversible transport (periplasm)
   Ammonium [periplasm] <=> Ammonium [cytosol]

66. NO transport (diffusion)
   Nitric oxide [periplasm] <=> Nitric oxide [cytosol]

67. O2 transport via diffusion (periplasm)
   O2 [periplasm] <=> O2 [cytosol]

68. Phosphate transport via ABC system (uptake, periplasm), EC 3.6.3.27
   ATP C10H12N5O13P3 [cytosol] + H2O [cytosol] + Phosphate [periplasm] => ADP C10H12N5O10P2 [cytosol] + H+ [cytosol] + 2 Phosphate [cytosol]

69. SO2 transport via diffusion (periplasm)
   Sulfur dioxide [periplasm] <=> Sulfur dioxide [cytosol]

70. Sulfate transport via ABC system (periplasm), EC 3.6.3.25
   ATP C10H12N5O13P3 [cytosol] + H2O [cytosol] + Sulfate [periplasm] => ADP C10H12N5O10P2 [cytosol] + H+ [cytosol] + Sulfate [cytosol] + Phosphate [cytosol]

71. Thiosulfate transport via ABC system (periplasm), EC 3.6.3.25
   ATP C10H12N5O13P3 [cytosol] + H2O [cytosol] + Thiosulfate [periplasm] => ADP C10H12N5O10P2 [cytosol] + H+ [cytosol] + Phosphate [cytosol] + Thiosulfate [cytosol]

72. Tungstate transport via ABC system (periplasm), EC 3.6.3.55
   ATP C10H12N5O13P3 [cytosol] + H2O [cytosol] + Tungstate [periplasm] => ADP C10H12N5O10P2 [cytosol] + H+ [cytosol] + Tungstate [cytosol] + Phosphate [cytosol]

73. Cadmium (Cd+2) ABC transporter (periplasm), EC 3.6.3.3, 3.6.3.46
   ATP C10H12N5O13P3 [cytosol] + Cadmium [cytosol] + H2O [cytosol] => ADP C10H12N5O10P2 [cytosol] + H+ [cytosol] + Cadmium [periplasm] + Phosphate [cytosol]

74. Cadmium (+2) transport in via permease (no H+)
   Cadmium [periplasm] => Cadmium [cytosol]

75. Cadmium (Cd+2) transport out via proton antiport (periplasm)
   Cadmium [cytosol] + H+ [periplasm] => H+ [cytosol] + Cadmium [periplasm]

76. Cobalt (Co+2) ABC transporter (periplasm)
   ATP C10H12N5O13P3 [cytosol] + Co2+ [cytosol] + H2O [cytosol] => ADP C10H12N5O10P2 [cytosol] + H+ [cytosol] + Co2+ [periplasm] + Phosphate [cytosol]

77. Cobalt transport in via permease (no H+)
   Co2+ [periplasm] => Co2+ [cytosol]

78. Cobalt (Co+2) transport out via proton antiport (periplasm)
   Co2+ [cytosol] + H+ [periplasm] => H+ [cytosol] + Co2+ [periplasm]

79. Potassium ABC transporter (periplasm), EC 3.6.3.10, 3.6.3.12
   ATP C10H12N5O13P3 [cytosol] + H2O [cytosol] + Potassium [periplasm] => ADP C10H12N5O10P2 [cytosol] + H+ [cytosol] + Phosphate [cytosol] + Potassium [cytosol]

80. Potassium transport out via proton antiport (periplasm)
   H+ [periplasm] + Potassium [cytosol] => H+ [cytosol] + Potassium [periplasm]

81. Potassium transport in via proton symport (periplasm)
   H+ [periplasm] + Potassium [periplasm] => H+ [cytosol] + Potassium [cytosol]

82. Nickle (Ni+2) ABC transporter (periplasm), EC 3.6.3.24
   ATP C10H12N5O13P3 [cytosol] + H2O [cytosol] + Nickel [cytosol] => ADP C10H12N5O10P2 [cytosol] + H+ [cytosol] + Phosphate [cytosol] + Nickel [periplasm]

83. Nickel (+2) transport in via permease (no H+)
   Nickel [periplasm] => Nickel [cytosol]

84. Nickel transport via ABC system (uptake, periplasm), EC 3.6.3.24
   ATP C10H12N5O13P3 [cytosol] + H2O [cytosol] + Nickel [periplasm] => ADP C10H12N5O10P2 [cytosol] + H+ [cytosol] + Phosphate [cytosol] + Nickel [cytosol]

85. Zinc (Zn+2) transport out via proton antiport (periplasm)
   H+ [periplasm] + Zinc [cytosol] => H+ [cytosol] + Zinc [periplasm]

86. Zinc transport in via permease (no H+)
   Zinc [periplasm] => Zinc [cytosol]

87. Zinc (Zn+2) transport via ABC system (periplasm), EC 3.6.3.5
   ATP C10H12N5O13P3 [cytosol] + H2O [cytosol] + Zinc [periplasm] => Zinc [cytosol] + ADP C10H12N5O10P2 [cytosol] + H+ [cytosol] + Phosphate [cytosol]